Prevotella copri CB7 DSM 18205 (petemeng/metagenomics-best-practices): Folate Metabolism
Organism: Segatella copri DSM 18205
15 reactions and 22 genes.
The model file names no subsystems; reactions are grouped by the subsystem or pathway that their identifiers have in BiGG, VMH, KEGG or MetaCyc, so a group may be only a fragment of its pathway.

- 7,8-dihydroneopterin 3-triphosphate(4-) + 3 H2O → Dihydroneopterin + 2 H+ + 3 phosphate in the cytosol. alkaline phosphatase (Dihydroneopterin) (EC 3.1.3.1), encoded by 537011.5.peg.5254 or 537011.5.peg.959.
- Dihydroneopterin → 6-hydroxymethyl dihydropterin + glycolaldehyde in the cytosol. dihydroneopterin aldolase (EC 4.1.2.25), encoded by 537011.5.peg.320 or 537011.5.peg.4049.
- glycolaldehyde + H2O + NAD+ → glycolate + 2 H+ + NADH in the cytosol. Glycolaldehyde Dehydrogenase (EC 1.2.1.21), no gene assigned.
- meso-2,6-Diaminoheptanedioate + H2O + NADP+ ⇌ H+ + L-2-Amino-6-oxopimelate + NADPH + Ammonium in the cytosol. Meso-diaminopimelate D-dehydrogenase (EC 1.4.1.16), encoded by 537011.5.peg.2646 or 537011.5.peg.5363.
- 7,8-Dihydrofolate + NADP+ ⇌ Folate + NADPH in the cytosol. dihydrofolate reductase (EC 1.5.1.3), encoded by 537011.5.peg.279 or 537011.5.peg.4008.
- ATP + 4 L-glutamate + 5,6,7,8-Tetrahydrofolate → pentaglutamyl folate (THF) + ADP + 3 H2O + H+ + phosphate in the cytosol. Folylpolyglutamate Synthetase (EC 6.3.2.17), encoded by 537011.5.peg.2541 or 537011.5.peg.3163.
- ATP + L-glutamate + 5,6,7,8-Tetrahydrofolate → ADP + H+ + phosphate + Tetrahydrofolyl-[Glu](2) in the cytosol. TetrahydrofolateL-glutamate gamma-ligase (ADP-forming) (EC 6.3.2.17), encoded by 537011.5.peg.2541 or 537011.5.peg.3163.
- 5-formyltetrahydrofolate(2-) + ATP → ADP + 5,10-Methenyltetrahydrofolate + phosphate in the cytosol. 5-Formethyltetrahydrofolate Cyclo-Ligase (EC 6.3.3.2), encoded by 537011.5.peg.2701 or 537011.5.peg.448.
- H2O + 5,10-Methenyltetrahydrofolate ⇌ 10-Formyltetrahydrofolate + H+ in the cytosol. Methenyltetrahydrofolate Cyclohydrolase (EC 3.5.4.9), encoded by 537011.5.peg.1045 or 537011.5.peg.1324 or 537011.5.peg.3362 or 537011.5.peg.3666.
- 10-Formyltetrahydrofolate + ATP + 4 L-glutamate → 10-formyltetrahydrofolate-[Glu](5) + ADP + 3 H2O + H+ + phosphate in the cytosol. Folylpolyglutamate Synthetase (10Fthf) (EC 6.3.2.17), encoded by 537011.5.peg.2541 or 537011.5.peg.3163.
- 5,10-Methylenetetrahydrofolate + NADP+ ⇌ 5,10-Methenyltetrahydrofolate + NADPH in the cytosol. Methylenetetrahydrofolate Dehydrogenase (NADP) (EC 1.5.1.5), encoded by 537011.5.peg.1324 or 537011.5.peg.3666.
- ATP + Formate + 5,6,7,8-Tetrahydrofolate → 10-Formyltetrahydrofolate + ADP + phosphate in the cytosol. Formate-Tetrahydrofolate Ligase (EC 6.3.2.17), encoded by 537011.5.peg.1045 or 537011.5.peg.3362.
- 2-Amino-4-hydroxy-6-hydroxymethyl-7,8-dihydropteridine + ATP → 2-Amino-4-hydroxy-6-hydroxymethyl-7,8-dihydropteridine diphosphate + AMP + H+ in the cytosol. 2-amino-4-hydroxy-6-hydroxymethyldihydropteridine diphosphokinase (EC 2.7.6.3), encoded by 537011.5.peg.348 or 537011.5.peg.5109.
- 2-Amino-4-hydroxy-6-hydroxymethyl-7,8-dihydropteridine diphosphate + 4-Aminobenzoate → Dihydropteroate + Diphosphate in the cytosol. dihydropteroate synthase (EC 2.5.1.15), encoded by 537011.5.peg.2234 or 537011.5.peg.3836.
- 5-Methyltetrahydrofolate + NADP+ ⇌ 2 H+ + 5,10-Methylenetetrahydrofolate + NADPH in the cytosol. methylenetetrahydrofolate reductase NADPH2 (EC 1.5.1.20), encoded by 537011.5.peg.4084 or 537011.5.peg.592.

Genes: 537011.5.peg.5254, 537011.5.peg.959, 537011.5.peg.2646, 537011.5.peg.5363, 537011.5.peg.279, 537011.5.peg.4008, 537011.5.peg.320, 537011.5.peg.4049, 537011.5.peg.2234, 537011.5.peg.3836, 537011.5.peg.2541, 537011.5.peg.3163, 537011.5.peg.2701, 537011.5.peg.448, 537011.5.peg.1045, 537011.5.peg.3362, 537011.5.peg.348, 537011.5.peg.5109, 537011.5.peg.4084, 537011.5.peg.592, 537011.5.peg.1324, 537011.5.peg.3666